# Carbon fixation in photosynthetic organisms - Chlamydia trachomatis K/SotonK1
KEGG pathway ctrk00710
Organism: Chlamydia trachomatis K/SotonK1 (Prokaryotes > Bacteria > Chlamydiota > Chlamydia)
Derived from the reference map by orthology, which does not show that the pathway is active here.
Class: Metabolism > Energy metabolism

Reductive pentose phosphate cycle (Calvin cycle) (module M00165, partly present)
Step 1: CO2 + D-Ribulose 1,5-bisphosphate => 3-Phospho-D-glycerate. Reaction R00024. No gene is listed for this step.
Step 2: 3-Phospho-D-glycerate => 3-Phospho-D-glyceroyl phosphate. ATP + 3-Phospho-D-glycerate <=> ADP + 3-Phospho-D-glyceroyl phosphate (R01512, EC 2.7.2.3). Catalysed by phosphoglycerate kinase: SOTONK1_00737.
Step 3: 3-Phospho-D-glyceroyl phosphate => D-Glyceraldehyde 3-phosphate. D-Glyceraldehyde 3-phosphate + Orthophosphate + NAD+ <=> 3-Phospho-D-glyceroyl phosphate + NADH + H+ (R01061, EC 1.2.1.12). Catalysed by glyceraldehyde 3-phosphate dehydrogenase (phosphorylating): SOTONK1_00536.
Step 4: D-Glyceraldehyde 3-phosphate <=> Glycerone phosphate (R01015, EC 5.3.1.1). Catalysed by triosephosphate isomerase (TIM): SOTONK1_00342.
Step 5: D-Glyceraldehyde 3-phosphate + Glycerone phosphate => D-Fructose 1,6-bisphosphate. D-Fructose 1,6-bisphosphate <=> Glycerone phosphate + D-Glyceraldehyde 3-phosphate (R01068, EC 4.1.2.13). Catalysed by fructose-bisphosphate aldolase, class I: SOTONK1_00222.
Step 6: D-Fructose 1,6-bisphosphate => D-Fructose 6-phosphate. Reaction R00762. No gene is listed for this step.
Step 7: D-Fructose 6-phosphate + D-Glyceraldehyde 3-phosphate <=> D-Erythrose 4-phosphate + D-Xylulose 5-phosphate (R01067, EC 2.2.1.1). Catalysed by transketolase: SOTONK1_00802.
Step 8: D-Erythrose 4-phosphate + Glycerone phosphate => Sedoheptulose 1,7-bisphosphate. Sedoheptulose 1,7-bisphosphate <=> Glycerone phosphate + D-Erythrose 4-phosphate (R01829, EC 4.1.2.13). Catalysed by fructose-bisphosphate aldolase, class I: SOTONK1_00222.
Step 9: From the product of step 7: D-Erythrose 4-phosphate + D-Fructose 6-phosphate => Sedoheptulose 7-phosphate + D-Glyceraldehyde 3-phosphate. Sedoheptulose 7-phosphate + D-Glyceraldehyde 3-phosphate <=> D-Erythrose 4-phosphate + D-Fructose 6-phosphate (R08575, EC 2.2.1.2). Catalysed by transaldolase: SOTONK1_00322.
Step 10: From the product of step 8: Sedoheptulose 1,7-bisphosphate => Sedoheptulose 7-phosphate. Reaction R01845. No gene is listed for this step.
Step 11: Sedoheptulose 7-phosphate + D-Glyceraldehyde 3-phosphate <=> D-Ribose 5-phosphate + D-Xylulose 5-phosphate (R01641, EC 2.2.1.1). Catalysed by transketolase: SOTONK1_00802.
Step 12: D-Ribose 5-phosphate <=> D-Ribulose 5-phosphate (R01056, EC 5.3.1.6). Catalysed by ribose 5-phosphate isomerase A: SOTONK1_00220.
Step 13: From the product of step 11: D-Xylulose 5-phosphate => D-Ribulose 5-phosphate. D-Ribulose 5-phosphate <=> D-Xylulose 5-phosphate (R01529, EC 5.1.3.1). Catalysed by ribulose-phosphate 3-epimerase: SOTONK1_00123.
Step 14: D-Ribulose 5-phosphate => D-Ribulose 1,5-bisphosphate. Reaction R01523. No gene is listed for this step.

Further reactions
* Oxaloacetate => (S)-Malate. (S)-Malate + NAD+ <=> Oxaloacetate + NADH + H+ (R00342, EC 1.1.1.37). Catalysed by malate dehydrogenase: SOTONK1_00394.
